Reactions with no subsystem in an organism or community that the file does not name (part 87 of 167)
Subsystem of consensus_com (YunliEricHsieh/IMIC), a genome-scale metabolic model of an organism or community that the file does not name. It holds 47517 reactions and 12005 genes.

- MNXM509 + MNXM66 => MNXM77 + MNXM223 in the cytosol_5. MNXR99881_c5, no gene assigned.
- MNXM509 + MNXM1107192 => MNXM223 + MNXM46 in the cytosol_5. MNXR101441_c5, no gene assigned.
- MNXM509 + MNXM731835 => MNXM23 + MNXM223 in the cytosol_5. MNXR101275_c5, encoded by HLX47_RS04725 and HLX47_RS04730 and HLX47_RS04740 and HLX47_RS04735 or HLX47_RS04755.
- MNXM509 + MNXM252 => MNXM223 + MNXM235 in the cytosol_5. MNXR97421_c5, encoded by HLX47_RS08100 and HLX47_RS11305 and HLX47_RS00210.
- MNXM1103553 + MNXM1102072 + MNXM36 => MNXM1 + MNXM1103313 + MNXM738804 + MNXM1100966 + MNXM8975 in the cytosol_5. MNXR122271_c5, encoded by HLX47_RS02215.
- H2O + MNXM1103553 => MNXM1 + MNXM9 + MNXM1103285 in the cytosol_5. MNXR188537_c5, encoded by HLX47_RS08805.
- H2O + MNXM1103553 => MNXM1 + MNXM11 + MNXM1101285 in the cytosol_5. MNXR188543_c5, encoded by HLX47_RS08805.
- H2O + MNXM1103553 => MNXM1 + MNXM1103590 in the cytosol_5. MNXR189537_c5, no gene assigned.
- 3 H2O + MNXM1103553 => 2 MNXM1 + 2 MNXM9 + MNXM2470 in the cytosol_5. MNXR110978_c5, encoded by HLX47_RS06100.
- MNXM1103553 + MNXM92760 => MNXM1 + MNXM11 + MNXM92324 in the cytosol_5. MNXR108458_c5, encoded by HLX47_RS07615.
- MNXM66 + MNXM732256 => MNXM1103302 + MNXM740943 in the cytosol_5. MNXR147433_c5, encoded by HLX47_RS00595 and HLX47_RS00600.
- H2O + MNXM740943 => MNXM1 + MNXM9 + MNXM725992 in the cytosol_5. MNXR147494_c5, encoded by HLX47_RS11605.
- H2O + MNXM740943 => MNXM1 + MNXM9 + MNXM90562 in the cytosol_5. MNXR136187_c5, encoded by HLX47_RS05610 or HLX47_RS13345.
- MNXM4507 + MNXM66 => MNXM1103302 + MNXM5266 in the cytosol_5. MNXR188649_c5, encoded by HLX47_RS08210.
- H2O + MNXM5266 => MNXM9 + MNXM1771 in the cytosol_5. MNXR102560_c5, no gene assigned.
- H2O + MNXM5266 => MNXM1 + MNXM9 + MNXM162584 in the cytosol_5. MNXR135933_c5, no gene assigned.
- MNXM66 + MNXM736330 => MNXM1103302 + MNXM5272 in the cytosol_5. MNXR135938_c5, encoded by HLX47_RS08210.
- H2O + MNXM5272 => MNXM1 + MNXM9 + MNXM145672 in the cytosol_5. MNXR135934_c5, no gene assigned.
- MNXM66 + MNXM736327 => MNXM1103302 + MNXM5271 in the cytosol_5. MNXR135939_c5, encoded by HLX47_RS08210.
- H2O + MNXM5271 => MNXM9 + MNXM2029 in the cytosol_5. MNXR102562_c5, no gene assigned.
- H2O + MNXM5271 => MNXM1 + MNXM9 + MNXM145918 in the cytosol_5. MNXR135935_c5, no gene assigned.
- MNXM66 + MNXM734067 => MNXM1103302 + MNXM734046 in the cytosol_5. MNXR145989_c5, encoded by HLX47_RS08210.
- H2O + MNXM734046 => MNXM1 + MNXM9 + MNXM734043 in the cytosol_5. MNXR145981_c5, no gene assigned.
- MNXM66 + MNXM736318 => MNXM1103302 + MNXM739996 in the cytosol_5. MNXR145991_c5, encoded by HLX47_RS08210.
- H2O + MNXM739996 => MNXM1 + MNXM9 + MNXM739993 in the cytosol_5. MNXR145983_c5, no gene assigned.
- MNXM66 + MNXM736454 => MNXM1103302 + MNXM739999 in the cytosol_5. MNXR145993_c5, encoded by HLX47_RS09990 or HLX47_RS11450.
- H2O + MNXM739999 => MNXM1 + MNXM9 + MNXM737494 in the cytosol_5. MNXR145985_c5, encoded by HLX47_RS08210.
- MNXM66 + MNXM736321 => MNXM1103302 + MNXM5269 in the cytosol_5. MNXR135940_c5, encoded by HLX47_RS06300 or HLX47_RS11920.
- H2O + MNXM5269 => MNXM1 + MNXM9 + MNXM162552 in the cytosol_5. MNXR135936_c5, encoded by HLX47_RS08210.
- MNXM66 + MNXM8377 => MNXM1103302 + MNXM11358 in the cytosol_5. MNXR136256_c5, encoded by HLX47_RS08210.
- H2O + MNXM11358 => MNXM1 + MNXM9 + MNXM5124 in the cytosol_5. MNXR136262_c5, no gene assigned.
- MNXM66 + MNXM8382 => MNXM1103302 + MNXM11398 in the cytosol_5. MNXR136257_c5, encoded by HLX47_RS08210.
- H2O + MNXM11398 => MNXM1 + MNXM9 + MNXM5132 in the cytosol_5. MNXR136263_c5, no gene assigned.
- MNXM66 + MNXM8381 => MNXM1103302 + MNXM11396 in the cytosol_5. MNXR136258_c5, encoded by HLX47_RS08210.
- H2O + MNXM11396 => MNXM1 + MNXM9 + MNXM5131 in the cytosol_5. MNXR136264_c5, no gene assigned.
- MNXM66 + MNXM8378 => MNXM1103302 + MNXM11360 in the cytosol_5. MNXR136259_c5, no gene assigned.
- H2O + MNXM11360 => MNXM1 + MNXM9 + MNXM5125 in the cytosol_5. MNXR136265_c5, encoded by HLX47_RS05610 or HLX47_RS13345.
- MNXM66 + MNXM8380 => MNXM1103302 + MNXM11394 in the cytosol_5. MNXR136260_c5, no gene assigned.
- H2O + MNXM11394 => MNXM1 + MNXM9 + MNXM5130 in the cytosol_5. MNXR136266_c5, encoded by HLX47_RS05610 or HLX47_RS13345.
- MNXM66 + MNXM1755 => MNXM77 + MNXM1843 in the cytosol_5. MNXR137661_c5, encoded by HLX47_RS01145 or HLX47_RS01110 or HLX47_RS01530 or HLX47_RS05240 or HLX47_RS04670 or HLX47_RS04640 or HLX47_RS04300 or HLX47_RS03970 or HLX47_RS03720 or HLX47_RS03625 or HLX47_RS02270 or HLX47_RS01935 or HLX47_RS01900 or HLX47_RS04990 or HLX47_RS05630 or HLX47_RS06170 or HLX47_RS06465 or HLX47_RS06260 or HLX47_RS07750 or HLX47_RS09185 or HLX47_RS10455 or HLX47_RS10735 or HLX47_RS11690 or HLX47_RS11625 or HLX47_RS13670.
- MNXM66 + MNXM723089 => MNXM77 + MNXM13204 in the cytosol_5. MNXR144907_c5, encoded by HLX47_RS11680.
- MNXM66 + MNXM740100 => MNXM77 + MNXM376 in the cytosol_5. MNXR137892_c5, encoded by HLX47_RS05875 or HLX47_RS06980 or HLX47_RS06975.
- MNXM66 + MNXM726235 => MNXM1103432 + MNXM740696 in the cytosol_5. MNXR135825_c5, encoded by HLX47_RS12220 and HLX47_RS02115 and HLX47_RS11710.
- MNXM1103718 + MNXM66 => MNXM11 + MNXM740148 in the cytosol_5. MNXR153689_c5, encoded by HLX47_RS00210 and HLX47_RS08100 and HLX47_RS11305.
- H2O + MNXM91047 => 2 MNXM1 + MNXM66 + MNXM900 in the cytosol_5. MNXR135845_c5, encoded by HLX47_RS12595.
- H2O + MNXM734941 => MNXM1 + MNXM66 + MNXM218 in the cytosol_5. MNXR145115_c5, encoded by HLX47_RS04850.
- MNXM337 => MNXM737312 in the cytosol_5. MNXR153200_c5, encoded by HLX47_RS06790 and HLX47_RS06800.
- MNXM337 => MNXM799 in the cytosol_5. MNXR100784_c5, encoded by HLX47_RS06790 and HLX47_RS06800.
- MNXM799 + MNXM92663 => MNXM23 + MNXM256 + MNXM727527 in the cytosol_5. MNXR151561_c5, encoded by HLX47_RS04760 or HLX47_RS04745.
- MNXM727527 => H2O + MNXM1212 in the cytosol_5. MNXR148516_c5, encoded by HLX47_RS08395 and HLX47_RS08400.
- MNXM799 => MNXM23 + MNXM730078 in the cytosol_5. MNXR146373_c5, encoded by HLX47_RS00325.
- H2O + MNXM799 => MNXM23 + MNXM1107703 in the cytosol_5. MNXR191965_c5, encoded by HLX47_RS12745.
- MNXM799 => MNXM337 in the cytosol_5. MNXR100784_c5_r, encoded by HLX47_RS05740.
- MNXM1107192 + MNXM232 => MNXM46 + MNXM191 in the cytosol_5. MNXR101440_c5, encoded by HLX47_RS04990 or HLX47_RS09185.
- MNXM1107192 => H2O + MNXM737340 in the cytosol_5. MNXR99705_c5_r, encoded by HLX47_RS10685.
- 45 MNXM3 + 45 MNXM1105731 + MNXM7696 => 90 MNXM1 + 45 MNXM11 + 45 MNXM728294 + MNXM12741 in the cytosol_5. MNXR136193_c5, encoded by HLX47_RS09125.
- MNXM418 + MNXM741486 => MNXM1 + MNXM26 + MNXM732923 in the cytosol_5. MNXR152862_c5, encoded by HLX47_RS07615.
- MNXM1334 + MNXM732923 => MNXM9 + MNXM731932 in the cytosol_5. MNXR102639_c5, encoded by HLX47_RS09380 or HLX47_RS09230 or HLX47_RS09225.
- H2O + MNXM731932 => MNXM23 + MNXM729302 + MNXM733066 in the cytosol_5. MNXR104316_c5, encoded by HLX47_RS06980 or HLX47_RS06975.
- MNXM733156 + MNXM733066 => MNXM1103841 + MNXM1676 in the cytosol_5. MNXR112794_c5, no gene assigned.
- MNXM1103841 + MNXM1676 => MNXM733156 + MNXM733066 in the cytosol_5. MNXR112794_c5_r, encoded by HLX47_RS03945.
- MNXM418 + MNXM741486 => MNXM1 + MNXM26 + MNXM732924 in the cytosol_5. MNXR152863_c5, encoded by HLX47_RS02730 or HLX47_RS07860.
- H2O + MNXM738571 => MNXM1 + MNXM739620 + MNXM734333 in the cytosol_5. MNXR147754_c5, encoded by HLX47_RS05585.
- MNXM1103718 + MNXM1107945 => MNXM1 + MNXM1102191 + MNXM1103932 in the cytosol_5. MNXR189052_c5, encoded by HLX47_RS10970.
- MNXM1101474 + MNXM1107945 => MNXM1 + MNXM1102128 + MNXM1103932 in the cytosol_5. MNXR108040_c5, encoded by HLX47_RS01260 or HLX47_RS09005 or HLX47_RS13270.
- H2O + MNXM397 => MNXM1 + MNXM11 + MNXM1107940 in the cytosol_5. MNXR192418_c5, encoded by HLX47_RS01315.
- H2O + MNXM1107940 => MNXM9 + MNXM730300 in the cytosol_5. MNXR151449_c5, encoded by HLX47_RS03605.
- 3 H2O + MNXM397 => 2 MNXM1 + 3 MNXM9 + MNXM730301 in the cytosol_5. MNXR151843_c5, encoded by HLX47_RS07685 or HLX47_RS07675.
- MNXM730301 => MNXM728662 + MNXM734590 in the cytosol_5. MNXR151401_c5, encoded by HLX47_RS02575.
- MNXM4269 => MNXM1102965 in the cytosol_5. MNXR189060_c5_r, encoded by HLX47_RS02115 or HLX47_RS05275 or HLX47_RS05540 or HLX47_RS05580 or HLX47_RS06180 or HLX47_RS12220 or HLX47_RS13135 or HLX47_RS13245 or HLX47_RS13790.
- H2O + MNXM732966 => 2 MNXM1 + MNXM108 + MNXM66 in the cytosol_5. MNXR145465_c5, encoded by HLX47_RS06980 or HLX47_RS05875.
- 2 MNXM735438 + MNXM738702 + 2 MNXM727822 => MNXM1 + 2 H2O + MNXM5 + 2 MNXM732471 + 2 MNXM1107903 in the cytosol_5. MNXR144493_c5, encoded by HLX47_RS05570.
- MNXM738702 + MNXM1218 => MNXM5 + MNXM734080 in the cytosol_5. MNXR102540_c5, no gene assigned.
- MNXM734080 => H2O + MNXM90136 in the cytosol_5. MNXR173273_c5, encoded by HLX47_RS10265.
- MNXM738702 + MNXM738583 => MNXM11 + MNXM5 + MNXM1104376 in the cytosol_5. MNXR146470_c5, encoded by HLX47_RS09235.
- MNXM738702 + 2 MNXM1103344 => MNXM1 + 2 MNXM11 + MNXM5 + MNXM1104376 in the cytosol_5. MNXR146459_c5, encoded by HLX47_RS06930.
- MNXM738702 + MNXM5925 => MNXM5 + MNXM738068 + MNXM490899 in the cytosol_5. MNXR106738_c5, encoded by HLX47_RS07615.
- MNXM727657 + MNXM2112 => MNXM1 + MNXM124865 + MNXM1105116 in the cytosol_5. MNXR173316_c5, encoded by HLX47_RS01355 or HLX47_RS06245 or HLX47_RS06935.
- MNXM727657 + MNXM736420 => MNXM728224 in the cytosol_5. MNXR147845_c5_r, encoded by HLX47_RS00735.
- MNXM728224 => MNXM727657 + MNXM736420 in the cytosol_5. MNXR147845_c5, encoded by HLX47_RS00735.
- MNXM726711 + MNXM740870 => 2 MNXM1 + MNXM1104857 in the cytosol_5. MNXR146432_c5, encoded by HLX47_RS02885.
- MNXM726711 + MNXM740871 => 2 MNXM1 + MNXM1104857 in the cytosol_5. MNXR146433_c5, encoded by HLX47_RS04355.
- MNXM726711 + MNXM164684 => 2 MNXM1 + MNXM53152 in the cytosol_5. MNXR114626_c5, encoded by HLX47_RS08450.
- MNXM735438 + MNXM645 => MNXM1 + MNXM730492 in the cytosol_5. MNXR152601_c5, encoded by HLX47_RS08760.
- H2O + MNXM735438 + MNXM289 => MNXM736417 + MNXM732620 + MNXM464 in the cytosol_5. MNXR168728_c5, no gene assigned.
- H2O + MNXM735438 + MNXM300 => MNXM736417 + MNXM29 + MNXM732620 in the cytosol_5. MNXR104272_c5, no gene assigned.
- MNXM735438 + 2 MNXM9868 => 2 MNXM1 + 2 MNXM107 + 2 MNXM398 in the cytosol_5. MNXR102013_c5, encoded by HLX47_RS05585.
- MNXM735438 + 2 MNXM90 => 2 H2O + 2 MNXM457 in the cytosol_5. MNXR132746_c5, encoded by HLX47_RS05010 or HLX47_RS07845 or HLX47_RS07840.
- H2O + MNXM735438 + MNXM457 => MNXM1 + MNXM289 + MNXM732620 in the cytosol_5. MNXR111779_c5, no gene assigned.
- H2O + MNXM457 + MNXM601 => MNXM1 + MNXM289 + MNXM765 in the cytosol_5. MNXR136758_c5, encoded by HLX47_RS07810 or HLX47_RS07530 or HLX47_RS07950.
- MNXM735438 + MNXM90 => MNXM457 + MNXM732620 in the cytosol_5. MNXR106793_c5, encoded by HLX47_RS08830.
- MNXM735438 + MNXM419 => MNXM732620 + MNXM311 in the cytosol_5. MNXR103363_c5, encoded by HLX47_RS02115 or HLX47_RS05275 or HLX47_RS05540 or HLX47_RS05580 or HLX47_RS06180 or HLX47_RS12220 or HLX47_RS13135 or HLX47_RS13245 or HLX47_RS13790.
- 3 MNXM735438 + 2 MNXM734792 => 3 MNXM732620 + MNXM7176 in the cytosol_5. MNXR134324_c5, encoded by HLX47_RS02115 or HLX47_RS05275 or HLX47_RS05540 or HLX47_RS05580 or HLX47_RS06180 or HLX47_RS12220 or HLX47_RS13135 or HLX47_RS13245 or HLX47_RS13790.
- H2O + 2 MNXM735438 + MNXM90 => MNXM1 + MNXM289 + 2 MNXM732620 in the cytosol_5. MNXR111780_c5, encoded by HLX47_RS12140.
- 4 MNXM735438 + 2 MNXM734792 => 2 MNXM1 + 2 MNXM732620 + 2 MNXM1107908 + MNXM7176 in the cytosol_5. MNXR191237_c5, encoded by HLX47_RS10785.
- 3 MNXM735438 + MNXM735625 => 3 MNXM732620 + MNXM164684 in the cytosol_5. MNXR108712_c5, encoded by HLX47_RS12810.
- 3 MNXM735438 + MNXM351 => 3 MNXM732620 + MNXM1108136 in the cytosol_5. MNXR103132_c5, encoded by HLX47_RS03475.
- MNXM694 => MNXM23 + MNXM729302 in the cytosol_5. MNXR104338_c5, encoded by HLX47_RS00625 or (HLX47_RS10540 and HLX47_RS10550 and HLX47_RS10555 and HLX47_RS10560 and HLX47_RS10545).
- MNXM12236 + MNXM252 => MNXM235 + MNXM89812 in the cytosol_5. MNXR137644_c5, encoded by HLX47_RS09860 or HLX47_RS09865.
- MNXM252 + MNXM1755 => MNXM235 + MNXM1843 in the cytosol_5. MNXR137645_c5, encoded by HLX47_RS09860 or HLX47_RS09865.
- MNXM252 + MNXM740100 => MNXM376 + MNXM235 in the cytosol_5. MNXR137904_c5, encoded by HLX47_RS06100.
- MNXM725916 => H2O + MNXM727024 in the cytosol_5. MNXR145844_c5, encoded by HLX47_RS04025.
- H2O + MNXM1101283 => MNXM1 + MNXM216 + MNXM3548 in the cytosol_5. MNXR173174_c5, encoded by HLX47_RS01905.
- H2O + MNXM216 => MNXM274 + MNXM729302 in the cytosol_5. MNXR101977_c5, encoded by HLX47_RS04775 or HLX47_RS04705 or HLX47_RS04275.
- MNXM274 + H2O + MNXM3 + MNXM1104453 => MNXM1 + MNXM9 + MNXM11 + MNXM40333 + MNXM1108016 in the cytosol_5. MNXR188489_c5, no gene assigned.
- H2O + MNXM355 => MNXM729302 + MNXM1108016 in the cytosol_5. MNXR101969_c5, encoded by HLX47_RS00210 and HLX47_RS08100 and HLX47_RS11305.
- MNXM3 + MNXM355 => MNXM11 + MNXM8 in the cytosol_5. MNXR95841_c5, encoded by HLX47_RS05140 and HLX47_RS01550.
- MNXM3 + MNXM1104679 + MNXM1108472 => MNXM1 + MNXM9 + MNXM40333 + MNXM730303 in the cytosol_5. MNXR148804_c5, encoded by HLX47_RS06995.
- MNXM1104679 + MNXM88341 => H2O + MNXM88338 in the cytosol_5. MNXR189592_c5_r, no gene assigned.
- H2O + MNXM88338 => MNXM1104679 + MNXM88341 in the cytosol_5. MNXR189592_c5, no gene assigned.
- MNXM1104679 + MNXM738662 => H2O + MNXM741013 in the cytosol_5. MNXR152207_c5_r, encoded by HLX47_RS05180 or HLX47_RS06785.
- H2O + MNXM741013 => MNXM1105731 + MNXM738656 in the cytosol_5. MNXR145563_c5, encoded by HLX47_RS02490.
- MNXM1105731 + MNXM737825 => H2O + MNXM88338 in the cytosol_5. MNXR152193_c5, encoded by HLX47_RS02490.
- MNXM1105731 + MNXM730139 => H2O + MNXM87121 in the cytosol_5. MNXR152195_c5, encoded by HLX47_RS02490.
- 24 MNXM3 + 24 MNXM1105731 + MNXM5827 => 50 MNXM1 + 24 MNXM11 + 24 MNXM728294 + MNXM8892 in the cytosol_5. MNXR136313_c5, encoded by HLX47_RS06965.
- 24 MNXM3 + 24 MNXM1105731 + MNXM5794 => 48 MNXM1 + 24 MNXM11 + 24 MNXM728294 + MNXM8770 in the cytosol_5. MNXR136318_c5, encoded by HLX47_RS11560 or HLX47_RS02845 or HLX47_RS10785.
- 24 MNXM3 + 24 MNXM1105731 + MNXM5797 => 48 MNXM1 + 24 MNXM11 + 24 MNXM728294 + MNXM8775 in the cytosol_5. MNXR136317_c5, encoded by HLX47_RS01020 or HLX47_RS03680 and HLX47_RS07310 or HLX47_RS00580 and HLX47_RS00590 and HLX47_RS00575 and HLX47_RS00585 or HLX47_RS03670 and HLX47_RS03675.
- 24 MNXM3 + 24 MNXM1105731 + MNXM5882 => 48 MNXM1 + 24 MNXM11 + 24 MNXM728294 + MNXM8987 in the cytosol_5. MNXR136312_c5, encoded by HLX47_RS10820.
- 24 MNXM3 + 24 MNXM1105731 + MNXM5623 => 47 MNXM1 + 24 MNXM11 + 24 MNXM728294 + MNXM8310 in the cytosol_5. MNXR136319_c5, encoded by HLX47_RS09080 or HLX47_RS09085 or HLX47_RS05815 and HLX47_RS09330 or HLX47_RS09070 and HLX47_RS05805 and HLX47_RS05810.
- 24 MNXM3 + 24 MNXM1105731 + MNXM5792 => 48 MNXM1 + 24 MNXM11 + 24 MNXM728294 + MNXM8759 in the cytosol_5. MNXR136315_c5, encoded by HLX47_RS00510.
- 24 MNXM3 + 24 MNXM1105731 + MNXM5622 => 48 MNXM1 + 24 MNXM11 + 24 MNXM728294 + MNXM8306 in the cytosol_5. MNXR136316_c5, encoded by HLX47_RS03645 or HLX47_RS08835.
- 24 MNXM3 + 24 MNXM1105731 + MNXM5933 => 48 MNXM1 + 24 MNXM11 + 24 MNXM728294 + MNXM9120 in the cytosol_5. MNXR136314_c5, encoded by HLX47_RS12600.
- MNXM1105731 => MNXM1105732 in the cytosol_5. MNXR95693_c5_r, encoded by HLX47_RS11240.
- MNXM1105732 + MNXM12354 => H2O + MNXM163857 in the cytosol_5. MNXR134413_c5_r, encoded by HLX47_RS05685.
- H2O + MNXM163857 => MNXM1105732 + MNXM12354 in the cytosol_5. MNXR134413_c5, encoded by HLX47_RS03200 or HLX47_RS02830 or HLX47_RS09995.
- MNXM1105732 + MNXM803 => MNXM23 + MNXM1692 in the cytosol_5. MNXR95497_c5_r, encoded by HLX47_RS05535 or HLX47_RS06380.
- MNXM1105732 + MNXM142 => H2O + MNXM8264 in the cytosol_5. MNXR137144_c5_r, encoded by HLX47_RS00210 and HLX47_RS08100 and HLX47_RS11305.
- H2O + MNXM8264 => MNXM1105732 + MNXM142 in the cytosol_5. MNXR137144_c5, encoded by HLX47_RS00770.
- MNXM1105731 + MNXM738656 => H2O + MNXM741013 in the cytosol_5. MNXR145563_c5_r, encoded by HLX47_RS02490.
- H2O + MNXM741013 => MNXM1104679 + MNXM738662 in the cytosol_5. MNXR152207_c5, no gene assigned.
- H2O + MNXM738662 => MNXM1105731 + MNXM741015 in the cytosol_5. MNXR152199_c5, encoded by HLX47_RS04535 or HLX47_RS09130.
- MNXM1105731 + MNXM741018 => H2O + MNXM738656 in the cytosol_5. MNXR152197_c5_r, no gene assigned.
- H2O + MNXM738656 => MNXM1105731 + MNXM741018 in the cytosol_5. MNXR152197_c5, encoded by HLX47_RS04535 or HLX47_RS09130.
- MNXM1105731 + MNXM741015 => H2O + MNXM738662 in the cytosol_5. MNXR152199_c5_r, no gene assigned.
- MNXM1105731 + MNXM741015 => H2O + MNXM741018 in the cytosol_5. MNXR152205_c5_r, no gene assigned.
- H2O + MNXM741018 => MNXM1105731 + MNXM741015 in the cytosol_5. MNXR152205_c5, no gene assigned.
- MNXM1105731 + MNXM741020 => H2O + MNXM741015 in the cytosol_5. MNXR152209_c5_r, encoded by HLX47_RS03575 or HLX47_RS07025 or HLX47_RS10960.
- H2O + MNXM741015 => MNXM1105731 + MNXM741020 in the cytosol_5. MNXR152209_c5, encoded by HLX47_RS11675.
- MNXM1092490 => MNXM1108175 in the cytosol_5. MNXR157513_c5_r, no gene assigned.
- MNXM3 + MNXM1108175 => MNXM1 + MNXM40333 + MNXM1106067 in the cytosol_5. MNXR192436_c5, encoded by HLX47_RS00735.
- H2O + MNXM728548 => MNXM1 + MNXM314 + MNXM740696 in the cytosol_5. MNXR150158_c5, no gene assigned.
- 24 MNXM1104529 + MNXM5827 => 24 MNXM1102128 + MNXM8894 in the cytosol_5. MNXR136304_c5, encoded by HLX47_RS08330.
- 24 MNXM1104529 + MNXM5797 => 24 MNXM1102128 + MNXM8777 in the cytosol_5. MNXR136308_c5, encoded by HLX47_RS00210 and HLX47_RS08100 and HLX47_RS11305.
- MNXM89661 => MNXM1107753 in the cytosol_5. MNXR191571_c5_r, encoded by HLX47_RS06105.
- MNXM738112 => H2O + MNXM737888 in the cytosol_5. MNXR111672_c5_r, encoded by HLX47_RS01355 or HLX47_RS06245 or HLX47_RS06935.
- H2O + MNXM737888 => MNXM738112 in the cytosol_5. MNXR111672_c5, encoded by HLX47_RS01355 or HLX47_RS06245 or HLX47_RS06935.
- MNXM741109 => MNXM730929 in the cytosol_5. MNXR113536_c5_r, encoded by HLX47_RS06800 or HLX47_RS09295 or HLX47_RS11690.
- MNXM730929 => H2O + MNXM1706 in the cytosol_5. MNXR100826_c5_r, encoded by HLX47_RS11930.
- H2O + MNXM1706 => MNXM741109 in the cytosol_5. MNXR100827_c5_r, encoded by HLX47_RS11930.
- MNXM731281 => MNXM146363 in the cytosol_5. MNXR134053_c5_r, encoded by HLX47_RS01525 or HLX47_RS05130.
- MNXM731281 => MNXM5071 in the cytosol_5. MNXR173196_c5_r, encoded by HLX47_RS02730 or HLX47_RS07860.
- MNXM5071 => MNXM731281 in the cytosol_5. MNXR173196_c5, encoded by HLX47_RS04405.
- H2O + MNXM91053 => 2 MNXM1 + MNXM66 + MNXM83847 in the cytosol_5. MNXR135844_c5, encoded by HLX47_RS12335.
- MNXM90512 + MNXM1103718 => MNXM1 + MNXM11 + MNXM736327 in the cytosol_5. MNXR153305_c5, encoded by HLX47_RS08330.
- MNXM1104787 => MNXM77 + MNXM435 in the cytosol_5. MNXR191073_c5, encoded by HLX47_RS05245 or HLX47_RS07990.
- MNXM1104204 => H2O + MNXM1792 in the cytosol_5. MNXR145622_c5, encoded by HLX47_RS02070.
- H2O + MNXM1792 => MNXM1104204 in the cytosol_5. MNXR145622_c5_r, encoded by HLX47_RS11930.
- MNXM729189 => H2O + MNXM728530 in the cytosol_5. MNXR147748_c5, encoded by HLX47_RS07755.
- H2O + MNXM728530 => MNXM729189 in the cytosol_5. MNXR147748_c5_r, encoded by HLX47_RS07755.
- MNXM1105131 => MNXM726902 in the cytosol_5. MNXR191966_c5_r, encoded by HLX47_RS00745.
- MNXM726902 => MNXM1105131 in the cytosol_5. MNXR191966_c5, encoded by HLX47_RS09180.
- MNXM2112 => MNXM738068 in the cytosol_5. MNXR106740_c5_r, encoded by HLX47_RS10600.
- H2O + MNXM820 => MNXM1 + MNXM25 + MNXM159 + MNXM729302 in the cytosol_5. MNXR104384_c5, encoded by HLX47_RS00650 and HLX47_RS00645.
- H2O + MNXM1561 => MNXM1 + MNXM9 + MNXM1189 in the cytosol_5. MNXR100099_c5, encoded by HLX47_RS08755.
- H2O + MNXM803 => MNXM1 + MNXM9 + MNXM75 in the cytosol_5. MNXR102340_c5, encoded by HLX47_RS10970.
- MNXM341 => H2O + MNXM440 in the cytosol_5. MNXR139050_c5, encoded by HLX47_RS02730 or HLX47_RS07860.
- H2O + MNXM162484 => MNXM1 + MNXM236 + MNXM740696 in the cytosol_5. MNXR136038_c5, encoded by HLX47_RS06925.
- MNXM729261 + MNXM729350 => MNXM1 + MNXM727276 + MNXM1107828 in the cytosol_5. MNXR147580_c5, encoded by HLX47_RS07755.
- MNXM1104453 + MNXM736126 => MNXM1 + MNXM11 + MNXM1103365 in the cytosol_5. MNXR152885_c5, encoded by HLX47_RS02115 or HLX47_RS05540 or HLX47_RS05580 or HLX47_RS06180 or HLX47_RS12220 or HLX47_RS13135 or HLX47_RS13245 or HLX47_RS13790.
- MNXM1104453 + MNXM1156 => MNXM11 + MNXM3196 in the cytosol_5. MNXR190476_c5, encoded by HLX47_RS07575.
- MNXM1104453 + MNXM1413 => MNXM11 + MNXM6953 in the cytosol_5. MNXR111796_c5, encoded by HLX47_RS09845.
- MNXM1104453 + MNXM740930 => MNXM11 + MNXM5574 in the cytosol_5. MNXR146535_c5, encoded by HLX47_RS13120.
- MNXM1104453 + MNXM736127 => MNXM1 + MNXM11 + MNXM1103365 in the cytosol_5. MNXR152886_c5_r, encoded by HLX47_RS11710.
- H2O + MNXM1103718 => MNXM1 + MNXM11 + MNXM1103302 in the cytosol_5. MNXR188545_c5, encoded by HLX47_RS08805.
- H2O + MNXM1103718 => MNXM1 + MNXM9 + MNXM1102191 in the cytosol_5. MNXR188539_c5, encoded by HLX47_RS11110.
- MNXM1103718 + MNXM6076 => MNXM11 + MNXM1103500 in the cytosol_5. MNXR190828_c5, encoded by HLX47_RS13120.
- MNXM90511 + MNXM1103718 => MNXM1 + MNXM11 + MNXM736321 in the cytosol_5. MNXR153313_c5, encoded by HLX47_RS06010.
- MNXM1103718 + MNXM91919 => MNXM11 + MNXM91139 in the cytosol_5. MNXR190780_c5, no gene assigned.
- MNXM1103718 + MNXM6581 => MNXM1 + MNXM11 + MNXM8380 in the cytosol_5. MNXR136221_c5, encoded by HLX47_RS08945.
- MNXM1103718 + MNXM6583 => MNXM1 + MNXM11 + MNXM8382 in the cytosol_5. MNXR136218_c5, encoded by HLX47_RS08100 and HLX47_RS11305 and HLX47_RS00210.
- MNXM1103718 + MNXM6574 => MNXM1 + MNXM11 + MNXM8378 in the cytosol_5. MNXR136220_c5, encoded by HLX47_RS08335.
- MNXM1103718 + MNXM6573 => MNXM1 + MNXM11 + MNXM8377 in the cytosol_5. MNXR136217_c5, encoded by HLX47_RS12335.
- MNXM1103718 + MNXM6582 => MNXM1 + MNXM11 + MNXM8381 in the cytosol_5. MNXR136219_c5, encoded by HLX47_RS00210 and HLX47_RS08100 and HLX47_RS11305.
- MNXM3 + MNXM1094052 => MNXM40333 + MNXM1499 in the cytosol_5. MNXR95897_c5_r, encoded by HLX47_RS05035.
- H2O + MNXM1104673 => MNXM1103908 in the cytosol_5. MNXR188239_c5_r, encoded by HLX47_RS13245 or HLX47_RS13790.
- MNXM1103908 => H2O + MNXM1104673 in the cytosol_5. MNXR188239_c5, encoded by HLX47_RS08335.
- MNXM232 + MNXM6133 => MNXM191 + MNXM1094326 in the cytosol_5. MNXR182157_c5, encoded by HLX47_RS09440.
- H2O + MNXM1105760 => MNXM168 + MNXM3548 in the cytosol_5. MNXR173173_c5, encoded by HLX47_RS01905.
- H2O + MNXM1104555 => 2 MNXM1 + MNXM1103458 + MNXM58 in the cytosol_5. MNXR188613_c5, no gene assigned.
- H2O + MNXM1104555 => MNXM9 + MNXM1103086 in the cytosol_5. MNXR190738_c5, encoded by HLX47_RS06880.
- MNXM1104555 + MNXM741339 => MNXM1 + MNXM726339 + MNXM1103458 + MNXM729081 in the cytosol_5. MNXR145908_c5, no gene assigned.
- MNXM1101258 => MNXM1104529 in the cytosol_5. MNXR151539_c5_r, encoded by HLX47_RS12630 and HLX47_RS12635.
- H2O + MNXM1104543 => 2 MNXM1 + MNXM728294 + MNXM373 in the cytosol_5. MNXR190946_c5, encoded by HLX47_RS11930.
- MNXM727978 => MNXM146251 in the cytosol_5. MNXR143163_c5_r, encoded by HLX47_RS10330.
- MNXM729920 => MNXM1105999 in the cytosol_5. MNXR152761_c5_r, encoded by HLX47_RS13120.
- MNXM1104065 => MNXM1104944 in the cytosol_5. MNXR188639_c5_r, encoded by HLX47_RS00355.
- MNXM1104944 => MNXM1104065 in the cytosol_5. MNXR188639_c5, encoded by HLX47_RS10685.
- MNXM732890 => MNXM728294 + MNXM147499 in the cytosol_5. MNXR101080_c5, encoded by HLX47_RS05425 or HLX47_RS10385.
- H2O + MNXM728618 => MNXM1 + MNXM740696 + MNXM1043 in the cytosol_5. MNXR150155_c5, no gene assigned.
- MNXM728540 + MNXM91491 => MNXM1 + MNXM740696 + MNXM4090 in the cytosol_5. MNXR150066_c5, encoded by HLX47_RS05425 or HLX47_RS10385.
- H2O + MNXM728540 => MNXM1 + MNXM750 + MNXM740696 in the cytosol_5. MNXR150153_c5, no gene assigned.
- H2O + MNXM2290 => MNXM1 + MNXM727276 + MNXM1107981 in the cytosol_5. MNXR99130_c5, encoded by HLX47_RS11510.
- H2O + MNXM1106007 => MNXM1104724 in the cytosol_5. MNXR153432_c5_r, encoded by HLX47_RS06930.
- H2O + MNXM726235 => MNXM1 + MNXM402 + MNXM740696 in the cytosol_5. MNXR148506_c5, encoded by HLX47_RS10085.
- MNXM731183 => MNXM728682 in the cytosol_5. MNXR173214_c5_r, encoded by HLX47_RS10265.
- MNXM728682 => MNXM731183 in the cytosol_5. MNXR173214_c5, encoded by HLX47_RS02730 or HLX47_RS07860.
- H2O + MNXM817 => MNXM26 + MNXM741175 in the cytosol_5. MNXR95377_c5, encoded by HLX47_RS06790 and HLX47_RS06800.
- H2O + MNXM1103769 => MNXM174 + MNXM3548 in the cytosol_5. MNXR173282_c5, encoded by HLX47_RS07660.
- H2O + MNXM1102152 => MNXM1 + MNXM9 + MNXM4133 in the cytosol_5. MNXR188535_c5, encoded by HLX47_RS07080.
- MNXM405 => MNXM1453 in the cytosol_5. MNXR99850_c5_r, no gene assigned.
- MNXM1101474 + MNXM1105057 => MNXM1 + MNXM1102128 + MNXM738283 in the cytosol_5. MNXR188393_c5, encoded by HLX47_RS04645.
- MNXM738283 => H2O + cpd90019 in the cytosol_5. rxn90109_c5, no gene assigned.
- H2O + MNXM1101474 => MNXM1 + MNXM11 + MNXM1104823 in the cytosol_5. MNXR188547_c5, encoded by (HLX47_RS04755 and HLX47_RS04750) or (HLX47_RS04740 and HLX47_RS04735 and HLX47_RS04730 and HLX47_RS04725).
- H2O + MNXM1101474 => MNXM1 + MNXM9 + MNXM1102128 in the cytosol_5. MNXR188499_c5, encoded by HLX47_RS01425.
- MNXM1106000 => MNXM1106022 in the cytosol_5. MNXR145720_c5, encoded by HLX47_RS08065.
- MNXM1106022 => MNXM1106000 in the cytosol_5. MNXR145720_c5_r, encoded by HLX47_RS05585.
- H2O + MNXM1106000 => 2 MNXM1105027 in the cytosol_5. MNXR192194_c5, encoded by HLX47_RS10950.
- MNXM1106022 => MNXM1106002 in the cytosol_5. MNXR145722_c5_r, encoded by HLX47_RS00735.
- H2O + MNXM1106002 => 2 MNXM1105027 in the cytosol_5. MNXR192195_c5, encoded by HLX47_RS10950.
- MNXM1106002 => MNXM1106022 in the cytosol_5. MNXR145722_c5, encoded by HLX47_RS09180.
- MNXM649 => MNXM23 + MNXM739946 in the cytosol_5. MNXR153444_c5, encoded by HLX47_RS10085.
- H2O + MNXM1922 => MNXM9 + MNXM935 in the cytosol_5. MNXR102031_c5, encoded by HLX47_RS00465 or HLX47_RS10400.
- H2O + MNXM736319 => 2 MNXM1 + MNXM1103302 + MNXM90511 in the cytosol_5. MNXR153156_c5, encoded by HLX47_RS09320.
- MNXM3 + MNXM1105928 => MNXM1105937 + MNXM11 in the cytosol_5. MNXR192639_c5, encoded by HLX47_RS01365.
- H2O + MNXM394 => MNXM1 + MNXM9 + MNXM152 in the cytosol_5. MNXR102048_c5, encoded by HLX47_RS02115 or HLX47_RS05275 or HLX47_RS05540 or HLX47_RS05580 or HLX47_RS12220 or HLX47_RS13245 or HLX47_RS13790.
- MNXM1104518 => H2O + MNXM1101868 in the cytosol_5. MNXR188247_c5_r, encoded by HLX47_RS04445.
- H2O + MNXM736453 => 2 MNXM1 + MNXM1103302 + MNXM737489 in the cytosol_5. MNXR153154_c5, encoded by HLX47_RS08855.
- MNXM726150 => MNXM1 + H2O + MNXM1104781 in the cytosol_5. MNXR151686_c5_r, encoded by HLX47_RS00340.
- MNXM737603 => MNXM1103415 in the cytosol_5. MNXR188460_c5_r, encoded by HLX47_RS06710.
- MNXM731818 => MNXM123 + MNXM1108057 in the cytosol_5. MNXR146295_c5, encoded by HLX47_RS09125.
- MNXM731817 => MNXM123 + MNXM1108056 in the cytosol_5. MNXR146294_c5, encoded by HLX47_RS01965 or (HLX47_RS00660 and HLX47_RS01960) or (HLX47_RS01975 and HLX47_RS01960 and HLX47_RS01970 and HLX47_RS01965).
- MNXM1108056 => MNXM9407 in the cytosol_5. MNXR192416_c5, encoded by HLX47_RS00110 or HLX47_RS07010 or HLX47_RS10590.
- H2O + MNXM9407 => MNXM30887 in the cytosol_5. MNXR101756_c5, no gene assigned.
- H2O + MNXM1103300 => 2 MNXM1 + MNXM728294 + MNXM1108016 in the cytosol_5. MNXR190936_c5, encoded by HLX47_RS04265 or HLX47_RS09290.
- H2O + MNXM736328 => 2 MNXM1 + MNXM1103302 + MNXM737414 in the cytosol_5. MNXR153146_c5, no gene assigned.
- H2O + MNXM728132 => MNXM1 + MNXM11 + MNXM729421 in the cytosol_5. MNXR146120_c5, encoded by HLX47_RS11310.
- H2O + MNXM729421 => MNXM1397 in the cytosol_5. MNXR146118_c5, encoded by HLX47_RS08805.
- MNXM1397 => MNXM1408 in the cytosol_5. MNXR103169_c5, encoded by HLX47_RS10540 and HLX47_RS10550 and HLX47_RS10555 and HLX47_RS10560 and HLX47_RS10545.
- MNXM1408 => MNXM1397 in the cytosol_5. MNXR103169_c5_r, encoded by HLX47_RS01330.
- MNXM1397 => H2O + MNXM729422 in the cytosol_5. MNXR146119_c5_r, encoded by HLX47_RS10085.
- H2O + MNXM729422 => MNXM1397 in the cytosol_5. MNXR146119_c5, encoded by HLX47_RS10085.
- MNXM1489 => MNXM1455 in the cytosol_5. MNXR103156_c5, encoded by HLX47_RS10230.
- MNXM664 => MNXM1137654 in the cytosol_5. MNXR195383_c5, encoded by HLX47_RS05815 and HLX47_RS05820 and HLX47_RS10145 and HLX47_RS10150.
- 2 MNXM728266 => MNXM1 + MNXM11 + MNXM731557 in the cytosol_5. MNXR146009_c5, encoded by HLX47_RS06250.
- MNXM731557 => MNXM1 + MNXM11 + MNXM557 in the cytosol_5. MNXR148606_c5, encoded by HLX47_RS03505.
- MNXM731557 => MNXM1 + MNXM11 + MNXM729043 in the cytosol_5. MNXR149849_c5, encoded by HLX47_RS11320.
- H2O + MNXM249 + MNXM1103344 => MNXM11 + MNXM1107744 in the cytosol_5. MNXR115959_c5, encoded by HLX47_RS12365.
- 2 MNXM1103344 => MNXM1 + MNXM11 + MNXM738583 in the cytosol_5. MNXR146158_c5, encoded by HLX47_RS10950 or HLX47_RS11940.
- 2 MNXM1103344 => 2 MNXM1 + 2 MNXM11 + MNXM728147 in the cytosol_5. MNXR111250_c5, no gene assigned.
- Iron (Fe3+) + Enterochelin => Fe-enterochlin in the extracellular space. MNXR135812_e5, no gene assigned.
- 2 Citrate [extracellular space] + Iron (Fe3+) [extracellular space] + H2O [cytosol_1] + MNXM3 [cytosol_1] => MNXM1 [cytosol_1] + MNXM40333 [cytosol_1] + MNXM9 [cytosol_1] + 2 MNXM1107753 [cytosol_1] + MNXM726712 [cytosol_1]. MNXR99538_e1, encoded by HLX43_11315.
- MNXM1107753 => MNXM89661 in the cytosol_1. MNXR191571_c1, encoded by HLX43_12295.
- MNXM89661 => MNXM25 + MNXM69 in the cytosol_1. MNXR191123_c1, encoded by HLX43_13045 or HLX43_13055 or (HLX43_13045 and HLX43_13055).
- 2 MNXM1 + MNXM1105936 + MNXM25 + MNXM12236 => MNXM1105762 + MNXM737340 + MNXM12233 in the cytosol_1. MNXR162796_c1, encoded by HLX43_08815.
- MNXM1105762 + MNXM12236 => MNXM1105936 + MNXM12233 in the cytosol_1. MNXR157283_c1, encoded by HLX43_08815 or (HLX43_02325 and HLX43_08810).
- MNXM1104300 + MNXM1105936 => MNXM1104270 + MNXM1105762 in the cytosol_1. MNXR192394_c1, encoded by HLX43_02735 or HLX43_05135 or HLX43_06710 or HLX43_06705.
- MNXM1 + MNXM10 + MNXM1104270 => MNXM8 + MNXM1104300 in the cytosol_1. MNXR152811_c1, encoded by HLX43_05930.
- MNXM1104266 + MNXM1104300 => MNXM727276 + MNXM1104699 in the cytosol_1. MNXR152737_c1, encoded by HLX43_02740.
- MNXM727276 + MNXM1104699 => MNXM1104266 + MNXM1104300 in the cytosol_1. MNXR152737_c1_r, encoded by HLX43_02740.
- MNXM1104266 + MNXM1103616 => MNXM727276 + MNXM1093448 in the cytosol_1. MNXR190498_c1, encoded by HLX43_02740.
- MNXM727276 + MNXM1093448 => MNXM1104266 + MNXM1103616 in the cytosol_1. MNXR190498_c1_r, encoded by HLX43_02740.
- MNXM1103616 + MNXM1105936 => MNXM1105762 + MNXM1104717 in the cytosol_1. MNXR192172_c1, encoded by HLX43_02310 or HLX43_02315.
- MNXM1 + MNXM738702 + MNXM1104717 => MNXM5 + MNXM1103616 in the cytosol_1. MNXR149721_c1, encoded by HLX43_00435 or HLX43_00890 or HLX43_03495 or HLX43_06905 or HLX43_07320.
- MNXM1 + MNXM1103616 + MNXM1105937 => MNXM1105762 + MNXM1104717 in the cytosol_1. MNXR192173_c1, encoded by HLX43_02310 or HLX43_02315.
- MNXM1 + MNXM10 + MNXM1104717 => MNXM8 + MNXM1103616 in the cytosol_1. MNXR151211_c1, encoded by HLX43_03580 or HLX43_05125 or HLX43_07665 or HLX43_07920 or HLX43_09250 or HLX43_10595 or HLX43_15105.
- MNXM8 + MNXM341 => MNXM1 + MNXM10 + MNXM963 in the cytosol_1. MNXR107148_c1, no gene assigned.
- MNXM1 + MNXM10 + MNXM1526 => MNXM2861 + MNXM8 in the cytosol_1. MNXR94691_c1, encoded by HLX43_05085.
- MNXM2861 + MNXM8 => MNXM1 + MNXM10 + MNXM1526 in the cytosol_1. MNXR94691_c1_r, encoded by HLX43_05085.
- MNXM1 + MNXM10 + MNXM435 => MNXM8 + MNXM89612 in the cytosol_1. MNXR95709_c1, encoded by HLX43_01060 or HLX43_11675 or HLX43_13980.
- MNXM8 + MNXM89612 => MNXM1 + MNXM10 + MNXM460 in the cytosol_1. MNXR100326_c1, encoded by HLX43_01520.
- MNXM1 + MNXM10 + MNXM75 => MNXM8 + MNXM1108092 in the cytosol_1. MNXR95725_c1, encoded by HLX43_11585.
- MNXM5 + MNXM1108092 => MNXM1 + MNXM738702 + MNXM75 in the cytosol_1. MNXR95726_c1, encoded by HLX43_11015 or HLX43_12780.
- 3 MNXM1 + MNXM1103344 + 8 MNXM83 => 8 MNXM11 + MNXM1137672 in the cytosol_1. MNXR195387_c1, no gene assigned.
- MNXM1137672 + H2O => MNXM1 + MNXM9 + MNXM733031 in the cytosol_1. MNXR146667_c1, no gene assigned.
- MNXM1 + MNXM1526 + MNXM738702 => MNXM2861 + MNXM5 in the cytosol_1. MNXR123302_c1, encoded by HLX43_05085.
- MNXM2861 + MNXM5 => MNXM1 + MNXM1526 + MNXM738702 in the cytosol_1. MNXR123302_c1_r, encoded by HLX43_05085.
- MNXM1 + MNXM738702 + MNXM732880 => MNXM2861 + MNXM5 in the cytosol_1. MNXR153794_c1, spontaneous (no gene).
- MNXM2861 + MNXM5 => MNXM1 + MNXM738702 + MNXM732880 in the cytosol_1. MNXR153794_c1_r, spontaneous (no gene).
- 2 MNXM1 + MNXM738702 + MNXM957 => MNXM5 + MNXM114 in the cytosol_1. MNXR106884_c1, no gene assigned.
- MNXM114 => MNXM1 + MNXM162989 in the cytosol_1. MNXR106886_c1, encoded by HLX43_00265 or HLX43_03370 or HLX43_03375 or HLX43_08540 or HLX43_10960 or HLX43_12765 or (HLX43_07885 and HLX43_11745).
- MNXM1 + MNXM162989 => MNXM114 in the cytosol_1. MNXR106886_c1_r, encoded by HLX43_15985.
- MNXM114 + MNXM3 + MNXM90667 => 2 MNXM1 + MNXM11 + MNXM728294 + MNXM732984 in the cytosol_1. MNXR146137_c1, encoded by HLX43_15740.
- MNXM11 + MNXM1103557 => MNXM1104453 + MNXM235 in the cytosol_1. MNXR188600_c1, no gene assigned.
- MNXM168 + MNXM1104453 => MNXM11 + MNXM728294 in the cytosol_1. MNXR190607_c1, encoded by HLX43_13215.
- MNXM11 + H2O => MNXM1 + 2 MNXM9 in the cytosol_1. MNXR145285_c1, encoded by HLX43_01455 or HLX43_07060.
- MNXM1 + MNXM738702 + MNXM1092831 => MNXM5 + MNXM1104631 in the cytosol_1. MNXR153844_c1, no gene assigned.
- MNXM1 + MNXM738702 + MNXM1104631 => MNXM5 + MNXM1092836 in the cytosol_1. MNXR148962_c1, encoded by HLX43_00620 or HLX43_04845 or HLX43_04850 or HLX43_09735.
- MNXM1105936 + MNXM1092836 => MNXM1104631 + MNXM1105762 in the cytosol_1. MNXR192174_c1, encoded by HLX43_02310 or HLX43_02315.
- MNXM1 + MNXM10 + MNXM1104631 => MNXM8 + MNXM730252 in the cytosol_1. MNXR152816_c1_r, encoded by HLX43_03840 or HLX43_15425.
- MNXM1104266 + MNXM730252 => MNXM727276 + MNXM1104695 in the cytosol_1. MNXR152738_c1, encoded by HLX43_02740.
- MNXM727276 + MNXM1104695 => MNXM1104266 + MNXM730252 in the cytosol_1. MNXR152738_c1_r, encoded by HLX43_02740.
- MNXM1104266 + MNXM1093479 => MNXM727276 + MNXM1104685 in the cytosol_1. MNXR190501_c1, encoded by HLX43_02740.
- MNXM727276 + MNXM1104685 => MNXM1104266 + MNXM1093479 in the cytosol_1. MNXR190501_c1_r, encoded by HLX43_02740.
- MNXM8 + MNXM1093479 => MNXM1 + MNXM10 + MNXM1106007 in the cytosol_1. MNXR152814_c1, no gene assigned.
- MNXM1 + MNXM821 + MNXM10 => MNXM8 + MNXM6396 in the cytosol_1. MNXR95727_c1, encoded by HLX43_12780.
- MNXM8 + MNXM6396 => MNXM1 + MNXM821 + MNXM10 in the cytosol_1. MNXR95727_c1_r, encoded by HLX43_12780.
- MNXM1 + MNXM10 + MNXM1744 => MNXM90191 + MNXM8 in the cytosol_1. MNXR95790_c1, encoded by HLX43_16025.
- H2O + MNXM8 + MNXM422 => 2 MNXM1 + MNXM10 + MNXM192 in the cytosol_1. MNXR95191_c1, encoded by HLX43_02405.
- MNXM1 + MNXM10 + MNXM606 => H2O + MNXM8 + MNXM132 in the cytosol_1. MNXR97524_c1, encoded by HLX43_13225.
- MNXM83 + MNXM132 => MNXM11 + MNXM100 in the cytosol_1. MNXR97512_c1, no gene assigned.
- MNXM83 + MNXM100 => MNXM1103344 + MNXM11 in the cytosol_1. MNXR191085_c1, no gene assigned.
- MNXM1103344 + 5 MNXM83 => 5 MNXM11 + MNXM811 in the cytosol_1. MNXR188567_c1, encoded by (HLX43_02410 and HLX43_02415 and HLX43_02420) or (HLX43_13230 and HLX43_13235 and HLX43_13240 and HLX43_13245).
- MNXM11 + MNXM1107898 => MNXM1 + MNXM9 + MNXM1106095 in the cytosol_1. MNXR107297_c1, encoded by HLX43_03105.
- MNXM1106095 => MNXM77 + MNXM739945 in the cytosol_1. MNXR153517_c1, encoded by HLX43_05965 or HLX43_07905.
- MNXM1 + MNXM23 + MNXM739945 => MNXM13 + MNXM622 in the cytosol_1. MNXR153416_c1, encoded by HLX43_12845.
- H2O + MNXM3 + MNXM13 + MNXM1105983 => 2 MNXM1 + MNXM40333 + MNXM9 + MNXM737371 in the cytosol_1. MNXR136160_c1, encoded by HLX43_08085.
- 2 MNXM1 + MNXM3 + MNXM582 => MNXM1218 + MNXM40333 in the cytosol_1. MNXR94789_c1, encoded by HLX43_01040.
- MNXM738702 + MNXM1218 => 2 MNXM1 + MNXM5 + MNXM734080 in the cytosol_1. MNXR102540_c1, encoded by HLX43_07745 or HLX43_14150.
- MNXM1 + MNXM20 + MNXM799 => MNXM13 + MNXM23 + MNXM727527 in the cytosol_1. MNXR151575_c1, no gene assigned.
- H2O + MNXM13 => MNXM1 + MNXM60 in the cytosol_1. MNXR100482_c1, encoded by HLX43_15555.
- MNXM1 + MNXM738702 + MNXM963 => MNXM5 + MNXM341 in the cytosol_1. MNXR95065_c1, encoded by HLX43_00860 or HLX43_04200.
- MNXM3 + MNXM341 => MNXM1 + MNXM40333 + MNXM734080 in the cytosol_1. MNXR100390_c1, encoded by HLX43_06540.
- MNXM1 + MNXM23 + MNXM159 => MNXM13 + MNXM726902 in the cytosol_1. MNXR151587_c1, encoded by HLX43_01455.
- H2O + MNXM13 + MNXM73 => MNXM1 + MNXM9 + MNXM46 in the cytosol_1. MNXR103096_c1, encoded by HLX43_03085 or HLX43_11890.
- MNXM1 + MNXM1103847 => MNXM13 + MNXM664 in the cytosol_1. MNXR95270_c1, encoded by HLX43_06135 or (HLX43_06985 and HLX43_06990).
- MNXM13 + MNXM92663 => MNXM1 + MNXM20 + MNXM256 in the cytosol_1. MNXR102244_c1, encoded by HLX43_04845 or HLX43_09735.
- MNXM1 + 2 MNXM23 => MNXM13 + MNXM1103847 in the cytosol_1. MNXR146819_c1, encoded by HLX43_02415 or HLX43_04775 or HLX43_13235 and HLX43_02420 or HLX43_03415 or HLX43_04780 or HLX43_06135 or HLX43_06985.
- MNXM1 + MNXM1103847 => MNXM13 + MNXM1137655 in the cytosol_1. MNXR134335_c1, encoded by HLX43_15420.
- MNXM8 + MNXM727276 + MNXM1137655 => MNXM1 + MNXM10 + MNXM1104266 + MNXM75 in the cytosol_1. MNXR150554_c1, encoded by HLX43_00435 or HLX43_00890 or HLX43_03495 or HLX43_06905 or HLX43_07320.